A KEGG organism pathway
Organism: Campylobacter lari NCTC 11845 (Prokaryotes > Bacteria > Campylobacterota > Campylobacter)
Genes are placed on KEGG's reference pathway by orthology. The organism may not use every step.

Interactions and regulation (reference wiring, genes placed by orthology)
- UPTC3659_1595 [blaOXA-493] inhibits beta-Lactam antibiotics.
- beta-Lactam antibiotics inhibits pbpA, mrdA, ftsI and the complex of cmeB + cmeA + cmeC.

Genes
- cmeA (UPTC3659_1769): multidrug efflux system CmeABC, periplasmic fusion protein CmeA [K03585]
- cmeB (UPTC3659_1770): multidrug efflux system CmeABC, inner membrane drug transporter CmeB [K18138]
- cmeC (UPTC3659_1771): multidrug efflux system CmeABC, outer membrane lipoprotein CmeC [K18139]
- pbpA (UPTC3659_1287): penicillin-binding protein 1A [K05366; EC 2.4.99.28, 3.4.16.4]
- mrdA (UPTC3659_0757): penicillin-binding protein 2 [K05515; EC 3.4.16.4]
- ftsI (UPTC3659_1280): cell division protein FtsI / penicillin-binding protein [K03587; EC 3.4.16.4]
- UPTC3659_1595: class D beta-lactamase [K22333; EC 3.5.2.6]

Name of this pathway: beta-Lactam resistance - Campylobacter lari NCTC 11845
KEGG pathway cln01501
Class: Human Diseases > Drug resistance: antimicrobial

The beta-lactam antibiotics are the most widely used group of antibiotics, which exert their effect by interfering with the structural crosslinking of peptidoglycans in bacterial cell walls. Over the past decades, a rapid increase in the number of beta-lactam-resistant clinical isolates is observed. Bacterial resistance to beta-lactam antibiotics can be achieved by any of the following strategies: producing inactivating enzymes called beta-lactamases, altering the beta-lactam targets of penicillin-binding proteins (PBPs), reducing transport of beta-lactams into the periplasmic space via changes in porins, and using the mechanisms for exclusion of beta-lactams by way of efflux pumps. Resistance may result from intrinsic properties of organisms, through gene mutations, and through plasmid- and transposon-specified genes.
